A KEGG organism pathway
Organism: Cyclopterus lumpus (lumpfish) (Eukaryotes > Animals > Fishes > other Teleostei)
The steps and any description are KEGG's general ones. This genome's genes are matched to them by orthology.

[Reaction sequence 1]
1. Glycerone phosphate <=> D-Glyceraldehyde 3-phosphate. D-Glyceraldehyde 3-phosphate <=> Glycerone phosphate (R01015, EC 5.3.1.1). Catalysed by triosephosphate isomerase (TIM): tpi1a (117738789), tpi1b (117745490).
2. D-Glyceraldehyde 3-phosphate <=> 3-Phospho-D-glyceroyl phosphate. D-Glyceraldehyde 3-phosphate + Orthophosphate + NAD+ <=> 3-Phospho-D-glyceroyl phosphate + NADH + H+ (R01061, EC 1.2.1.12). Catalysed by glyceraldehyde 3-phosphate dehydrogenase (phosphorylating): 117738814, gapdh (117745477).
3. 3-Phospho-D-glyceroyl phosphate <=> 3-Phospho-D-glycerate. ATP + 3-Phospho-D-glycerate <=> ADP + 3-Phospho-D-glyceroyl phosphate (R01512, EC 2.7.2.3). Catalysed by phosphoglycerate kinase: pgk1 (117743246).
4. 3-Phospho-D-glycerate <=> 2-Phospho-D-glycerate. 2-Phospho-D-glycerate <=> 3-Phospho-D-glycerate (R01518, EC 5.4.2.11). Catalysed by 2,3-bisphosphoglycerate-dependent phosphoglycerate mutase: pgam2 (117740599), pgam1b (117742508), 117743742.
5. 2-Phospho-D-glycerate <=> Phosphoenolpyruvate. 2-Phospho-D-glycerate <=> Phosphoenolpyruvate + H2O (R00658, EC 4.2.1.11). Catalysed by enolase 1/2/3: eno1b (117730334), eno1a (117733244), eno2 (117738764), 117745472, eno3 (117747684); enolase 4: eno4 (117744213).
6. Phosphoenolpyruvate => Pyruvate. ATP + Pyruvate <=> ADP + Phosphoenolpyruvate (R00200, EC 2.7.1.40). Catalysed by pyruvate kinase: 117732349, pklr (117745239), pkma (117748653).

[Reaction sequence 2]
1. Ammonia => Carbamoyl phosphate. 2 ATP + Ammonia + CO2 + H2O <=> 2 ADP + Orthophosphate + Carbamoyl phosphate (R00149, EC 6.3.4.16). Catalysed by carbamoyl-phosphate synthase (ammonia): cps1 (117750160).
2. Carbamoyl phosphate + L-Ornithine => L-Citrulline. Carbamoyl phosphate + L-Ornithine <=> Orthophosphate + L-Citrulline (R01398, EC 2.1.3.3). Catalysed by ornithine carbamoyltransferase: otc (117750239).
3. L-Citrulline + L-Aspartate => N-(L-Arginino)succinate. ATP + L-Citrulline + L-Aspartate <=> AMP + Diphosphate + N-(L-Arginino)succinate (R01954, EC 6.3.4.5). Catalysed by argininosuccinate synthase: ass1 (117740265).
4. N-(L-Arginino)succinate => L-Arginine + Fumarate. N-(L-Arginino)succinate <=> Fumarate + L-Arginine (R01086, EC 4.3.2.1). Catalysed by argininosuccinate lyase: 117742854, 117742855.
5. L-Arginine => L-Ornithine + Urea. L-Arginine + H2O <=> L-Ornithine + Urea (R00551, EC 3.5.3.1). Catalysed by arginase: arg1 (117748380), arg2 (117751331).

[Reaction sequence 3]
1. D-Fructose 6-phosphate + D-Glyceraldehyde 3-phosphate <=> D-Erythrose 4-phosphate + D-Xylulose 5-phosphate (R01067, EC 2.2.1.1). Catalysed by transketolase: 117730855.
2. D-Erythrose 4-phosphate + D-Fructose 6-phosphate <=> Sedoheptulose 7-phosphate + D-Glyceraldehyde 3-phosphate. Sedoheptulose 7-phosphate + D-Glyceraldehyde 3-phosphate <=> D-Erythrose 4-phosphate + D-Fructose 6-phosphate (R08575, EC 2.2.1.2). Catalysed by transaldolase: taldo1 (117725312).
3. Sedoheptulose 7-phosphate + D-Glyceraldehyde 3-phosphate <=> D-Ribose 5-phosphate + D-Xylulose 5-phosphate (R01641, EC 2.2.1.1). Catalysed by transketolase: 117730855.
4. D-Xylulose 5-phosphate <=> D-Ribulose 5-phosphate. D-Ribulose 5-phosphate <=> D-Xylulose 5-phosphate (R01529, EC 5.1.3.1). Catalysed by ribulose-phosphate 3-epimerase: rpe (117751004).
5. D-Ribulose 5-phosphate <=> D-Ribose 5-phosphate. D-Ribose 5-phosphate <=> D-Ribulose 5-phosphate (R01056, EC 5.3.1.6). Catalysed by ribose 5-phosphate isomerase A: rpia (117725390).

[Reaction sequence 4]
1. Oxaloacetate + Acetyl-CoA => Citrate. Citrate + CoA <=> Acetyl-CoA + H2O + Oxaloacetate (R00351, EC 2.3.3.1). Catalysed by citrate synthase: cs (117733238).
2. Citrate => Isocitrate. Citrate <=> cis-Aconitate + H2O (R01325, EC 4.2.1.3). Catalysed by aconitate hydratase: 117734763, aco1 (117747433), aco2 (117748871). Then: Isocitrate <=> cis-Aconitate + H2O (R01900, EC 4.2.1.3). Catalysed by aconitate hydratase: 117734763, aco1, aco2. Alternatively: Citrate <=> Isocitrate (R01324, EC 4.2.1.3). Catalysed by aconitate hydratase: 117734763, aco1, aco2.
3. Isocitrate => 2-Oxoglutarate. Isocitrate + NADP+ <=> Oxalosuccinate + NADPH + H+ (R01899, EC 1.1.1.42). Catalysed by isocitrate dehydrogenase: idh2 (117732242), 117748624, idh1 (117750665). Then: Oxalosuccinate <=> 2-Oxoglutarate + CO2 (R00268, EC 1.1.1.42). Catalysed by isocitrate dehydrogenase: idh2, 117748624, idh1. Alternatively: Isocitrate + NADP+ <=> 2-Oxoglutarate + CO2 + NADPH + H+ (R00267, EC 1.1.1.42). Catalysed by isocitrate dehydrogenase: idh2, 117748624, idh1. Alternatively: Isocitrate + NAD+ <=> 2-Oxoglutarate + CO2 + NADH + H+ (R00709, EC 1.1.1.41). Catalysed by isocitrate dehydrogenase (NAD+): 117728048, idh3b (117730718), idh3a (117732212), 117733215, idh3g (117733339).

[Reaction sequence 5]
1. 3-Phospho-D-glycerate <=> 3-Phosphonooxypyruvate. 3-Phospho-D-glycerate + NAD+ <=> 3-Phosphonooxypyruvate + NADH + H+ (R01513, EC 1.1.1.95). Catalysed by D-3-phosphoglycerate dehydrogenase / 2-oxoglutarate reductase: phgdh (117750854).
2. 3-Phosphonooxypyruvate <=> O-Phospho-L-serine. O-Phospho-L-serine + 2-Oxoglutarate <=> 3-Phosphonooxypyruvate + L-Glutamate (R04173, EC 2.6.1.52). Catalysed by phosphoserine aminotransferase: psat1 (117736858).
3. O-Phospho-L-serine => L-Serine. O-Phospho-L-serine + H2O <=> L-Serine + Orthophosphate (R00582, EC 3.1.3.3). Catalysed by phosphoserine phosphatase: psph (117741672).

[Reaction sequence 6]
1. L-Glutamate => L-Glutamyl 5-phosphate. ATP + L-Glutamate <=> ADP + L-Glutamyl 5-phosphate (R00239, EC 2.7.2.11). Catalysed by delta-1-pyrroline-5-carboxylate synthetase: 117744181, aldh18a1 (117748656).
2. L-Glutamyl 5-phosphate => L-Glutamate 5-semialdehyde. L-Glutamate 5-semialdehyde + Orthophosphate + NADP+ <=> L-Glutamyl 5-phosphate + NADPH + H+ (R03313, EC 1.2.1.41). Catalysed by delta-1-pyrroline-5-carboxylate synthetase: 117744181, aldh18a1.
3. L-Glutamate 5-semialdehyde => (S)-1-Pyrroline-5-carboxylate. L-Glutamate 5-semialdehyde <=> (S)-1-Pyrroline-5-carboxylate + H2O (R03314). Non-enzymatic.
4. (S)-1-Pyrroline-5-carboxylate => L-Proline. L-Proline + NADP+ <=> (S)-1-Pyrroline-5-carboxylate + NADPH + H+ (R01251, EC 1.5.1.2). Catalysed by pyrroline-5-carboxylate reductase: pycr3 (117729498), pycr1a (117735356), pycr1b (117735647).

[Reaction sequence 7]
1. L-Serine + L-Homocysteine => L-Cystathionine. L-Serine + L-Homocysteine <=> L-Cystathionine + H2O (R01290, EC 4.2.1.22). Catalysed by cystathionine beta-synthase: 117742512.
2. L-Cystathionine => L-Cysteine. L-Cystathionine + H2O <=> L-Cysteine + Ammonia + 2-Oxobutanoate (R01001, EC 4.4.1.1). Catalysed by cystathionine gamma-lyase: 117729520.

[Further reactions]
  3-Methyl-2-oxobutanoic acid <=> L-Valine. L-Valine + 2-Oxoglutarate <=> 3-Methyl-2-oxobutanoic acid + L-Glutamate (R01214, EC 2.6.1.42). Catalysed by branched-chain amino acid aminotransferase: bcat1 (117725948), bcat2 (117735257).
  (S)-3-Methyl-2-oxopentanoic acid <=> L-Isoleucine. L-Isoleucine + 2-Oxoglutarate <=> (S)-3-Methyl-2-oxopentanoic acid + L-Glutamate (R02199, EC 2.6.1.42). Catalysed by branched-chain amino acid aminotransferase: bcat1, bcat2.
  L-Homocysteine => L-Methionine. 5-Methyltetrahydrofolate + L-Homocysteine <=> Tetrahydrofolate + L-Methionine (R00946, EC 2.1.1.13). Catalysed by 5-methyltetrahydrofolate--homocysteine methyltransferase: mtr (117748683).
  L-Glutamate => N-Acetyl-L-glutamate. Acetyl-CoA + L-Glutamate <=> CoA + N-Acetyl-L-glutamate (R00259, EC 2.3.1.1). Catalysed by N-acetylglutamate synthase: nags (117735229).
  L-Threonine => 2-Oxobutanoate. L-Threonine <=> 2-Oxobutanoate + Ammonia (R00996, EC 4.3.1.19). Catalysed by threonine dehydratase: 117744321; L-serine/L-threonine ammonia-lyase: 117736599, sdsl (117751728).
  L-Methionine => S-Adenosyl-L-methionine. Orthophosphate + Diphosphate + S-Adenosyl-L-methionine <=> ATP + L-Methionine + H2O (R00177, EC 2.5.1.6). Catalysed by S-adenosylmethionine synthetase: mat2ab (117736558), mat2aa (117740331), mat2al (117740928), mat1a (117744175).
  N-Acetylornithine => L-Ornithine. N-Acetylornithine + H2O <=> Acetate + L-Ornithine (R00669, EC 3.5.1.14). Catalysed by aminoacylase: 117731034.
  D-Fructose 6-phosphate <=> D-Fructose 1,6-bisphosphate. ATP + D-Fructose 6-phosphate <=> ADP + D-Fructose 1,6-bisphosphate (R00756, EC 2.7.1.11). Catalysed by 6-phosphofructokinase 1: pfkmb (117730758), pfkma (117733350), 117745993, pfkpa (117749316), pfkla (117750320).
  D-Fructose 1,6-bisphosphate <=> D-Glyceraldehyde 3-phosphate. D-Fructose 1,6-bisphosphate <=> Glycerone phosphate + D-Glyceraldehyde 3-phosphate (R01068, EC 4.1.2.13). Catalysed by fructose-bisphosphate aldolase, class I: 117734716, aldob (117737831), aldoca (117741303), aldocb (117742866), aldoab (117748402).
  Phenylpyruvate => L-Phenylalanine. L-Phenylalanine + 2-Oxoglutarate <=> Phenylpyruvate + L-Glutamate (R00694, EC 2.6.1.1). Catalysed by aspartate aminotransferase, cytoplasmic: 117732973, got1l1 (117735913), got1 (117744435); aspartate aminotransferase, mitochondrial: 117726624.
  3-(4-Hydroxyphenyl)pyruvate => L-Tyrosine. L-Tyrosine + 2-Oxoglutarate <=> 3-(4-Hydroxyphenyl)pyruvate + L-Glutamate (R00734, EC 2.6.1.1). Catalysed by aspartate aminotransferase, cytoplasmic: 117732973, got1l1, got1; aspartate aminotransferase, mitochondrial: 117726624.
  D-Ribose 5-phosphate => 5-Phospho-alpha-D-ribose 1-diphosphate. ATP + D-Ribose 5-phosphate <=> AMP + 5-Phospho-alpha-D-ribose 1-diphosphate (R01049, EC 2.7.6.1). Catalysed by ribose-phosphate pyrophosphokinase: prps1b (117737155), 117742796.
  Pyruvate => Oxaloacetate. ATP + Pyruvate + HCO3- <=> ADP + Orthophosphate + Oxaloacetate (R00344, EC 6.4.1.1). Catalysed by pyruvate carboxylase: pcxb (117747648).
  L-Aspartate <=> Oxaloacetate. L-Aspartate + 2-Oxoglutarate <=> Oxaloacetate + L-Glutamate (R00355, EC 2.6.1.1). Catalysed by aspartate aminotransferase, cytoplasmic: 117732973, got1l1, got1; aspartate aminotransferase, mitochondrial: 117726624.
  L-Aspartate => L-Asparagine. ATP + L-Aspartate + L-Glutamine + H2O <=> AMP + Diphosphate + L-Asparagine + L-Glutamate (R00578, EC 6.3.5.4). Catalysed by asparagine synthase (glutamine-hydrolysing): asns (117738844).
  L-Glutamate => L-Glutamine. ATP + L-Glutamate + Ammonia <=> ADP + Orthophosphate + L-Glutamine (R00253, EC 6.3.1.2). Catalysed by glutamine synthetase: glulb (117729828), 117740875, 117746663.
  Glycine <=> L-Serine. 5,10-Methylenetetrahydrofolate + Glycine + H2O <=> Tetrahydrofolate + L-Serine (R00945, EC 2.1.2.1). Catalysed by glycine hydroxymethyltransferase: shmt2 (117730615), 117733571, shmt1 (117735560).
  L-Serine => Pyruvate. L-Serine <=> Pyruvate + Ammonia (R00220, EC 4.3.1.17, 4.3.1.19). Catalysed by threonine dehydratase: 117744321; L-serine/L-threonine ammonia-lyase: 117736599, sdsl.
  2-Oxoglutarate <=> L-Glutamate. L-Alanine + 2-Oxoglutarate <=> Pyruvate + L-Glutamate (R00258, EC 2.6.1.2). Catalysed by alanine transaminase: gpt2 (117728744), 117729563, gpt2l (117746005), 117746874, si:ch211-217a12.1 (117749958).
  (S)-1-Pyrroline-5-carboxylate => L-Proline. L-Proline + NAD+ <=> (S)-1-Pyrroline-5-carboxylate + NADH + H+ (R01248, EC 1.5.1.2). Catalysed by pyrroline-5-carboxylate reductase: pycr3, pycr1a, pycr1b.
  L-Phenylalanine => L-Tyrosine. Tetrahydrobiopterin + L-Phenylalanine + Oxygen <=> Dihydrobiopterin + L-Tyrosine + H2O (R01795, EC 1.14.16.1). Catalysed by phenylalanine-4-hydroxylase: pah (117726090).
  L-Leucine <=> 4-Methyl-2-oxopentanoate. L-Leucine + 2-Oxoglutarate <=> 4-Methyl-2-oxopentanoate + L-Glutamate (R01090, EC 2.6.1.42). Catalysed by branched-chain amino acid aminotransferase: bcat1, bcat2.

The pathway described above: Biosynthesis of amino acids - Cyclopterus lumpus (lumpfish)
KEGG pathway clum01230
Class: Pathway map

This map presents a modular architecture of the biosynthesis pathways of twenty amino acids, which may be viewed as consisting of the core part and its extensions. The core part is the KEGG module for conversion of three-carbon compounds from glyceraldehyde-3P to pyruvate, together with the pathways around serine and glycine. This KEGG module is the most conserved one in the KEGG MODULE database and is found in almost all the completely sequenced genomes. The extensions are the pathways containing the reaction modules RM001, RM033, RM032, and RM002 for biosynthesis of branched-chain amino acids (left) and basic amino acids (bottom), and the pathways for biosynthesis of histidine and aromatic amino acids (top right). It is interesting to note that the so-called essential amino acids that cannot be synthesized in human and other organisms generally appear in these extensions. Furthermore, the bottom extension of basic amino acids appears to be most divergent containing multiple pathways for lysine biosynthesis and multiple gene sets for arginine biosynthesis.

[Modules complete in this genome]
  Serine biosynthesis, glycerate-3P => serine (M00020)
  Urea cycle (M00029)
  Cysteine biosynthesis, homocysteine + serine => cysteine (M00338)
  Citrate cycle, first carbon oxidation, oxaloacetate => 2-oxoglutarate (M00010)
  Glycolysis, core module involving three-carbon compounds (M00002)
  PRPP biosynthesis, ribose-5P => PRPP (M00005)
  Pentose phosphate pathway, non-oxidative phase, fructose-6P => ribose-5P (M00007)
  Proline biosynthesis, glutamate => proline (M00015)
  Arginine biosynthesis, ornithine => arginine (M00844)
